ecHuman-GEM-integrated (HanhanXioyoge/ECOMAP): Reactions with no subsystem (part 22 of 100)
Organism: Homo sapiens
24260 reactions and 1890 genes.

- (5Z,8Z,11Z,14Z,17Z)-eicosapentaenoyl-CoA + H+ + malonyl-CoA -> 3-oxo-docosa-7,10,13,16,19-all-cis-pentaenoyl-CoA + CO2 + CoA in the cytosol. MAR02486_EXP_6 (EC 2.3.1.199), encoded by ELOVL6.
- (5Z,8Z,11Z,14Z,17Z)-eicosapentaenoyl-CoA + H+ + malonyl-CoA -> 3-oxo-docosa-7,10,13,16,19-all-cis-pentaenoyl-CoA + CO2 + CoA in the cytosol. MAR02486_EXP_7 (EC 2.3.1.199), encoded by ELOVL2.
- (5Z,8Z,11Z,14Z,17Z)-eicosapentaenoyl-CoA + L-carnitine -> (5Z,8Z,11Z,14Z,17Z)-eicosapentaenoylcarnitine + CoA in the cytosol. MAR02720_EXP_1 (EC 2.3.1.21), encoded by CPT1A.
- (5Z,8Z,11Z,14Z,17Z)-eicosapentaenoylcarnitine + CoA -> (5Z,8Z,11Z,14Z,17Z)-eicosapentaenoyl-CoA + L-carnitine in the cytosol. (reversible) (EC 2.3.1.21), encoded by CPT1A.
- (5Z,8Z,11Z,14Z,17Z)-eicosapentaenoyl-CoA + L-carnitine -> (5Z,8Z,11Z,14Z,17Z)-eicosapentaenoylcarnitine + CoA in the cytosol. MAR02720_EXP_2 (EC 2.3.1.21), encoded by CPT1C.
- (5Z,8Z,11Z,14Z,17Z)-eicosapentaenoylcarnitine + CoA -> (5Z,8Z,11Z,14Z,17Z)-eicosapentaenoyl-CoA + L-carnitine in the cytosol. (reversible) (EC 2.3.1.21), encoded by CPT1C.
- (5Z,8Z,11Z,14Z,17Z)-eicosapentaenoyl-CoA + L-carnitine -> (5Z,8Z,11Z,14Z,17Z)-eicosapentaenoylcarnitine + CoA in the cytosol. MAR02720_EXP_3 (EC 2.3.1.21), encoded by CPT1B.
- (5Z,8Z,11Z,14Z,17Z)-eicosapentaenoylcarnitine + CoA -> (5Z,8Z,11Z,14Z,17Z)-eicosapentaenoyl-CoA + L-carnitine in the cytosol. (reversible) (EC 2.3.1.21), encoded by CPT1B.
- (8Z,11Z,14Z,17Z)-eicosatetraenoyl-CoA + L-carnitine -> (8Z,11Z,14Z,17Z)-eicosatetraenoylcarnitine + CoA in the cytosol. MAR02717_EXP_2 (EC 2.3.1.21), encoded by CPT1C.
- (8Z,11Z,14Z,17Z)-eicosatetraenoylcarnitine + CoA -> (8Z,11Z,14Z,17Z)-eicosatetraenoyl-CoA + L-carnitine in the cytosol. (reversible) (EC 2.3.1.21), encoded by CPT1C.
- (8Z,11Z,14Z,17Z)-eicosatetraenoyl-CoA + H+ + malonyl-CoA -> 3-oxo-docosa-10,13,16,19-all-cis-tetraenoyl-CoA + CO2 + CoA in the cytosol. MAR02515_EXP_1 (EC 2.3.1.199), encoded by ELOVL5.
- 3-oxo-docosa-10,13,16,19-all-cis-tetraenoyl-CoA + H+ + NADPH -> 3(S)-hydroxy-docosa-10,13,16,19-all-cis-tetraenoyl-CoA + NADP+ in the cytosol. MAR02516 (EC 1.1.1.330), encoded by HSD17B12.
- 3(S)-hydroxy-docosa-10,13,16,19-all-cis-tetraenoyl-CoA -> H2O + trans,cis,cis,cis,cis-2,10,13,16,19-docosapentaenoyl-CoA in the cytosol. MAR02518_EXP_1 (EC 4.2.1.134), encoded by HACD3.
- H+ + NADPH + trans,cis,cis,cis,cis-2,10,13,16,19-docosapentaenoyl-CoA -> 10,13,16,19-docosatetraenoyl-CoA + NADP+ in the cytosol. MAR02520_EXP_1 (EC 1.3.1.93), encoded by TECR.
- 10,13,16,19-docosatetraenoyl-CoA + AMP + PPi -> 10,13,16,19-docosatetraenoic acid + ATP + CoA in the cytosol. (reversible) (EC 6.2.1.3), encoded by ACSL4.
- 10,13,16,19-docosatetraenoic acid + ATP + CoA -> 10,13,16,19-docosatetraenoyl-CoA + AMP + PPi in the cytosol. MAR00389_EXP_1 (EC 6.2.1.3), encoded by ACSL4.
- 10,13,16,19-docosatetraenoyl-CoA + AMP + PPi -> 10,13,16,19-docosatetraenoic acid + ATP + CoA in the cytosol. (reversible) (EC 6.2.1.3), encoded by ACSBG1.
- 10,13,16,19-docosatetraenoic acid + ATP + CoA -> 10,13,16,19-docosatetraenoyl-CoA + AMP + PPi in the cytosol. MAR00389_EXP_2 (EC 6.2.1.3), encoded by ACSBG1.
- 10,13,16,19-docosatetraenoyl-CoA + AMP + PPi -> 10,13,16,19-docosatetraenoic acid + ATP + CoA in the cytosol. (reversible) (EC 6.2.1.3), encoded by ACSL3.
- 10,13,16,19-docosatetraenoic acid + ATP + CoA -> 10,13,16,19-docosatetraenoyl-CoA + AMP + PPi in the cytosol. MAR00389_EXP_3 (EC 6.2.1.3), encoded by ACSL3.
- 10,13,16,19-docosatetraenoyl-CoA + AMP + PPi -> 10,13,16,19-docosatetraenoic acid + ATP + CoA in the cytosol. (reversible) (EC 6.2.1.3), encoded by ACSBG2.
- 10,13,16,19-docosatetraenoic acid + ATP + CoA -> 10,13,16,19-docosatetraenoyl-CoA + AMP + PPi in the cytosol. MAR00389_EXP_4 (EC 6.2.1.3), encoded by ACSBG2.
- 10,13,16,19-docosatetraenoyl-CoA + AMP + PPi -> 10,13,16,19-docosatetraenoic acid + ATP + CoA in the cytosol. (reversible) (EC 6.2.1.3), encoded by SLC27A2.
- 10,13,16,19-docosatetraenoic acid + ATP + CoA -> 10,13,16,19-docosatetraenoyl-CoA + AMP + PPi in the cytosol. MAR00389_EXP_5 (EC 6.2.1.3), encoded by SLC27A2.
- 10,13,16,19-docosatetraenoyl-CoA + AMP + PPi -> 10,13,16,19-docosatetraenoic acid + ATP + CoA in the cytosol. (reversible) (EC 6.2.1.3), encoded by ACSL1.
- 10,13,16,19-docosatetraenoic acid + ATP + CoA -> 10,13,16,19-docosatetraenoyl-CoA + AMP + PPi in the cytosol. MAR00389_EXP_6 (EC 6.2.1.3), encoded by ACSL1.
- 10,13,16,19-docosatetraenoyl-CoA + AMP + PPi -> 10,13,16,19-docosatetraenoic acid + ATP + CoA in the cytosol. (reversible) (EC 6.2.1.3), encoded by ACSL6.
- 10,13,16,19-docosatetraenoic acid + ATP + CoA -> 10,13,16,19-docosatetraenoyl-CoA + AMP + PPi in the cytosol. MAR00389_EXP_7 (EC 6.2.1.3), encoded by ACSL6.
- 10,13,16,19-docosatetraenoyl-CoA + AMP + PPi -> 10,13,16,19-docosatetraenoic acid + ATP + CoA in the cytosol. (reversible) (EC 6.2.1.3), encoded by ACSL5.
- 10,13,16,19-docosatetraenoic acid + ATP + CoA -> 10,13,16,19-docosatetraenoyl-CoA + AMP + PPi in the cytosol. MAR00389_EXP_8 (EC 6.2.1.3), encoded by ACSL5.
- 10,13,16,19-docosatetraenoyl-CoA + H2O -> 10,13,16,19-docosatetraenoic acid + CoA + H+ in the cytosol. MAR00390_EXP_1 (EC 3.1.2.2), encoded by ACOT7.
- 10,13,16,19-docosatetraenoyl-CoA + H2O -> 10,13,16,19-docosatetraenoic acid + CoA + H+ in the cytosol. MAR00390_EXP_2 (EC 3.1.2.2), encoded by ACOT2.
- 10,13,16,19-docosatetraenoyl-CoA + H2O -> 10,13,16,19-docosatetraenoic acid + CoA + H+ in the cytosol. MAR00390_EXP_3 (EC 3.1.2.2), encoded by BAAT.
- 10,13,16,19-docosatetraenoyl-CoA + H2O -> 10,13,16,19-docosatetraenoic acid + CoA + H+ in the cytosol. MAR00390_EXP_4 (EC 3.1.2.2), encoded by ACOT4.
- 10,13,16,19-docosatetraenoyl-CoA + H2O -> 10,13,16,19-docosatetraenoic acid + CoA + H+ in the cytosol. MAR00390_EXP_5 (EC 3.1.2.2), encoded by ACOT1.
- 10,13,16,19-docosatetraenoyl-CoA + H2O -> 10,13,16,19-docosatetraenoic acid + CoA + H+ in the cytosol. MAR00390_EXP_6 (EC 3.1.2.2), encoded by ACOT6.
- 10,13,16,19-docosatetraenoyl-CoA + H+ + malonyl-CoA -> 3-oxo-tetracosa-12,15,18,21-all-cis-tetraenoyl-CoA + CO2 + CoA in the cytosol. MAR02522_EXP_1 (EC 2.3.1.199), encoded by ELOVL5.
- 3-oxo-tetracosa-12,15,18,21-all-cis-tetraenoyl-CoA + H+ + NADPH -> 3(S)-hydroxy-tetracosa-12,15,18,21-all-cis-tetraenoyl-CoA + NADP+ in the cytosol. MAR02524 (EC 1.1.1.330), encoded by HSD17B12.
- 3(S)-hydroxy-tetracosa-12,15,18,21-all-cis-tetraenoyl-CoA -> 2-trans-9,12,15,18-all-cis-tetracosapentaenoyl-CoA + H2O in the cytosol. MAR02399_EXP_2 (EC 4.2.1.134), encoded by HIGD2A.
- 2-trans-9,12,15,18-all-cis-tetracosapentaenoyl-CoA + H+ + NADPH -> (9Z,12Z,15Z,18Z)-tetracosatetraenoyl-CoA + NADP+ in the cytosol. MAR02401_EXP_2 (EC 1.3.1.93), encoded by TECRL.
- (9Z,12Z,15Z,18Z)-tetracosatetraenoyl-CoA + L-carnitine -> (9Z,12Z,15Z,18Z)-tetracosatetraenoylcarnitine + CoA in the cytosol. MAR02924_EXP_1 (EC 2.3.1.21), encoded by CPT1A.
- (9Z,12Z,15Z,18Z)-tetracosatetraenoylcarnitine + CoA -> (9Z,12Z,15Z,18Z)-tetracosatetraenoyl-CoA + L-carnitine in the cytosol. (reversible) (EC 2.3.1.21), encoded by CPT1A.
- (9Z,12Z,15Z,18Z)-tetracosatetraenoyl-CoA + L-carnitine -> (9Z,12Z,15Z,18Z)-tetracosatetraenoylcarnitine + CoA in the cytosol. MAR02924_EXP_2 (EC 2.3.1.21), encoded by CPT1C.
- (9Z,12Z,15Z,18Z)-tetracosatetraenoylcarnitine + CoA -> (9Z,12Z,15Z,18Z)-tetracosatetraenoyl-CoA + L-carnitine in the cytosol. (reversible) (EC 2.3.1.21), encoded by CPT1C.
- (9Z,12Z,15Z,18Z)-tetracosatetraenoyl-CoA + L-carnitine -> (9Z,12Z,15Z,18Z)-tetracosatetraenoylcarnitine + CoA in the cytosol. MAR02924_EXP_3 (EC 2.3.1.21), encoded by CPT1B.
- (9Z,12Z,15Z,18Z)-tetracosatetraenoylcarnitine + CoA -> (9Z,12Z,15Z,18Z)-tetracosatetraenoyl-CoA + L-carnitine in the cytosol. (reversible) (EC 2.3.1.21), encoded by CPT1B.
- (8Z,11Z,14Z,17Z)-eicosatetraenoyl-CoA + L-carnitine -> (8Z,11Z,14Z,17Z)-eicosatetraenoylcarnitine + CoA in the cytosol. MAR02717_EXP_3 (EC 2.3.1.21), encoded by CPT1B.
- (8Z,11Z,14Z,17Z)-eicosatetraenoylcarnitine + CoA -> (8Z,11Z,14Z,17Z)-eicosatetraenoyl-CoA + L-carnitine in the cytosol. (reversible) (EC 2.3.1.21), encoded by CPT1B.
- (8Z,11Z,14Z,17Z)-eicosatetraenoyl-CoA + H+ + malonyl-CoA -> 3-oxo-docosa-10,13,16,19-all-cis-tetraenoyl-CoA + CO2 + CoA in the cytosol. MAR02515_EXP_2 (EC 2.3.1.199), encoded by ELOVL1.
- (8Z,11Z,14Z,17Z)-eicosatetraenoyl-CoA + H+ + malonyl-CoA -> 3-oxo-docosa-10,13,16,19-all-cis-tetraenoyl-CoA + CO2 + CoA in the cytosol. MAR02515_EXP_3 (EC 2.3.1.199), encoded by ELOVL4.
- (8Z,11Z,14Z,17Z)-eicosatetraenoyl-CoA + H+ + malonyl-CoA -> 3-oxo-docosa-10,13,16,19-all-cis-tetraenoyl-CoA + CO2 + CoA in the cytosol. MAR02515_EXP_4 (EC 2.3.1.199), encoded by ELOVL3.
- (8Z,11Z,14Z,17Z)-eicosatetraenoyl-CoA + H+ + malonyl-CoA -> 3-oxo-docosa-10,13,16,19-all-cis-tetraenoyl-CoA + CO2 + CoA in the cytosol. MAR02515_EXP_5 (EC 2.3.1.199), encoded by ELOVL7.
- (8Z,11Z,14Z,17Z)-eicosatetraenoyl-CoA + H+ + malonyl-CoA -> 3-oxo-docosa-10,13,16,19-all-cis-tetraenoyl-CoA + CO2 + CoA in the cytosol. MAR02515_EXP_6 (EC 2.3.1.199), encoded by ELOVL6.
- (8Z,11Z,14Z,17Z)-eicosatetraenoyl-CoA + H+ + malonyl-CoA -> 3-oxo-docosa-10,13,16,19-all-cis-tetraenoyl-CoA + CO2 + CoA in the cytosol. MAR02515_EXP_7 (EC 2.3.1.199), encoded by ELOVL2.
- (11Z,14Z,17Z)-eicosatrienoyl-CoA + L-carnitine -> (11Z,14Z,17Z)-eicosatrienoylcarnitine + CoA in the cytosol. MAR02733_EXP_1 (EC 2.3.1.21), encoded by CPT1A.
- (11Z,14Z,17Z)-eicosatrienoylcarnitine + CoA -> (11Z,14Z,17Z)-eicosatrienoyl-CoA + L-carnitine in the cytosol. (reversible) (EC 2.3.1.21), encoded by CPT1A.
- (11Z,14Z,17Z)-eicosatrienoyl-CoA + AMP + PPi -> (11Z,14Z,17Z)-eicosatrienoic acid + ATP + CoA in the cytosol. (reversible) (EC 6.2.1.3), encoded by ACSL4.
- (11Z,14Z,17Z)-eicosatrienoic acid + ATP + CoA -> (11Z,14Z,17Z)-eicosatrienoyl-CoA + AMP + PPi in the cytosol. MAR00381_EXP_1 (EC 6.2.1.3), encoded by ACSL4.
- (11Z,14Z,17Z)-eicosatrienoyl-CoA + AMP + PPi -> (11Z,14Z,17Z)-eicosatrienoic acid + ATP + CoA in the cytosol. (reversible) (EC 6.2.1.3), encoded by ACSBG1.
- (11Z,14Z,17Z)-eicosatrienoic acid + ATP + CoA -> (11Z,14Z,17Z)-eicosatrienoyl-CoA + AMP + PPi in the cytosol. MAR00381_EXP_2 (EC 6.2.1.3), encoded by ACSBG1.
- (11Z,14Z,17Z)-eicosatrienoyl-CoA + AMP + PPi -> (11Z,14Z,17Z)-eicosatrienoic acid + ATP + CoA in the cytosol. (reversible) (EC 6.2.1.3), encoded by ACSL3.
- (11Z,14Z,17Z)-eicosatrienoic acid + ATP + CoA -> (11Z,14Z,17Z)-eicosatrienoyl-CoA + AMP + PPi in the cytosol. MAR00381_EXP_3 (EC 6.2.1.3), encoded by ACSL3.
- (11Z,14Z,17Z)-eicosatrienoyl-CoA + AMP + PPi -> (11Z,14Z,17Z)-eicosatrienoic acid + ATP + CoA in the cytosol. (reversible) (EC 6.2.1.3), encoded by ACSBG2.
- (11Z,14Z,17Z)-eicosatrienoic acid + ATP + CoA -> (11Z,14Z,17Z)-eicosatrienoyl-CoA + AMP + PPi in the cytosol. MAR00381_EXP_4 (EC 6.2.1.3), encoded by ACSBG2.
- (11Z,14Z,17Z)-eicosatrienoyl-CoA + AMP + PPi -> (11Z,14Z,17Z)-eicosatrienoic acid + ATP + CoA in the cytosol. (reversible) (EC 6.2.1.3), encoded by SLC27A2.
- (11Z,14Z,17Z)-eicosatrienoic acid + ATP + CoA -> (11Z,14Z,17Z)-eicosatrienoyl-CoA + AMP + PPi in the cytosol. MAR00381_EXP_5 (EC 6.2.1.3), encoded by SLC27A2.
- (11Z,14Z,17Z)-eicosatrienoyl-CoA + AMP + PPi -> (11Z,14Z,17Z)-eicosatrienoic acid + ATP + CoA in the cytosol. (reversible) (EC 6.2.1.3), encoded by ACSL1.
- (11Z,14Z,17Z)-eicosatrienoic acid + ATP + CoA -> (11Z,14Z,17Z)-eicosatrienoyl-CoA + AMP + PPi in the cytosol. MAR00381_EXP_6 (EC 6.2.1.3), encoded by ACSL1.
- (11Z,14Z,17Z)-eicosatrienoyl-CoA + AMP + PPi -> (11Z,14Z,17Z)-eicosatrienoic acid + ATP + CoA in the cytosol. (reversible) (EC 6.2.1.3), encoded by ACSL6.
- (11Z,14Z,17Z)-eicosatrienoic acid + ATP + CoA -> (11Z,14Z,17Z)-eicosatrienoyl-CoA + AMP + PPi in the cytosol. MAR00381_EXP_7 (EC 6.2.1.3), encoded by ACSL6.
- (11Z,14Z,17Z)-eicosatrienoyl-CoA + AMP + PPi -> (11Z,14Z,17Z)-eicosatrienoic acid + ATP + CoA in the cytosol. (reversible) (EC 6.2.1.3), encoded by ACSL5.
- (11Z,14Z,17Z)-eicosatrienoic acid + ATP + CoA -> (11Z,14Z,17Z)-eicosatrienoyl-CoA + AMP + PPi in the cytosol. MAR00381_EXP_8 (EC 6.2.1.3), encoded by ACSL5.
- (11Z,14Z,17Z)-eicosatrienoyl-CoA + H2O -> (11Z,14Z,17Z)-eicosatrienoic acid + CoA + H+ in the cytosol. MAR00382_EXP_1 (EC 3.1.2.2), encoded by ACOT7.
- (11Z,14Z,17Z)-eicosatrienoyl-CoA + H2O -> (11Z,14Z,17Z)-eicosatrienoic acid + CoA + H+ in the cytosol. MAR00382_EXP_2 (EC 3.1.2.2), encoded by ACOT2.
- (11Z,14Z,17Z)-eicosatrienoyl-CoA + H2O -> (11Z,14Z,17Z)-eicosatrienoic acid + CoA + H+ in the cytosol. MAR00382_EXP_3 (EC 3.1.2.2), encoded by BAAT.
- (11Z,14Z,17Z)-eicosatrienoyl-CoA + H2O -> (11Z,14Z,17Z)-eicosatrienoic acid + CoA + H+ in the cytosol. MAR00382_EXP_4 (EC 3.1.2.2), encoded by ACOT4.
- (11Z,14Z,17Z)-eicosatrienoyl-CoA + H2O -> (11Z,14Z,17Z)-eicosatrienoic acid + CoA + H+ in the cytosol. MAR00382_EXP_5 (EC 3.1.2.2), encoded by ACOT1.
- (11Z,14Z,17Z)-eicosatrienoyl-CoA + H2O -> (11Z,14Z,17Z)-eicosatrienoic acid + CoA + H+ in the cytosol. MAR00382_EXP_6 (EC 3.1.2.2), encoded by ACOT6.
- (11Z,14Z,17Z)-eicosatrienoyl-CoA + H+ + malonyl-CoA -> 3-oxo-docosa-13,16,19-all-cis-trienoyl-CoA + CO2 + CoA in the cytosol. MAR02540_EXP_1 (EC 2.3.1.199), encoded by ELOVL5.
- 3-oxo-docosa-13,16,19-all-cis-trienoyl-CoA + H+ + NADPH -> 3(S)-hydroxy-docosa-13,16,19-all-cis-trienoyl-CoA + NADP+ in the cytosol. MAR02541 (EC 1.1.1.330), encoded by HSD17B12.
- 3(S)-hydroxy-docosa-13,16,19-all-cis-trienoyl-CoA -> H2O + trans,cis,cis,cis-2,13,16,19-docosatetraenoyl-CoA in the cytosol. MAR02542_EXP_1 (EC 4.2.1.134), encoded by HACD3.
- H+ + NADPH + trans,cis,cis,cis-2,13,16,19-docosatetraenoyl-CoA -> 13,16,19-docosatrienoyl-CoA + NADP+ in the cytosol. MAR02543_EXP_1 (EC 1.3.1.93), encoded by TECR.
- 13,16,19-docosatrienoyl-CoA + AMP + PPi -> 13,16,19-docosatrienoic acid + ATP + CoA in the cytosol. (reversible) (EC 6.2.1.3), encoded by ACSL4.
- 13,16,19-docosatrienoic acid + ATP + CoA -> 13,16,19-docosatrienoyl-CoA + AMP + PPi in the cytosol. MAR00385_EXP_1 (EC 6.2.1.3), encoded by ACSL4.
- 13,16,19-docosatrienoyl-CoA + AMP + PPi -> 13,16,19-docosatrienoic acid + ATP + CoA in the cytosol. (reversible) (EC 6.2.1.3), encoded by ACSBG1.
- 13,16,19-docosatrienoic acid + ATP + CoA -> 13,16,19-docosatrienoyl-CoA + AMP + PPi in the cytosol. MAR00385_EXP_2 (EC 6.2.1.3), encoded by ACSBG1.
- 13,16,19-docosatrienoyl-CoA + AMP + PPi -> 13,16,19-docosatrienoic acid + ATP + CoA in the cytosol. (reversible) (EC 6.2.1.3), encoded by ACSL3.
- 13,16,19-docosatrienoic acid + ATP + CoA -> 13,16,19-docosatrienoyl-CoA + AMP + PPi in the cytosol. MAR00385_EXP_3 (EC 6.2.1.3), encoded by ACSL3.
- 13,16,19-docosatrienoyl-CoA + AMP + PPi -> 13,16,19-docosatrienoic acid + ATP + CoA in the cytosol. (reversible) (EC 6.2.1.3), encoded by ACSBG2.
- 13,16,19-docosatrienoic acid + ATP + CoA -> 13,16,19-docosatrienoyl-CoA + AMP + PPi in the cytosol. MAR00385_EXP_4 (EC 6.2.1.3), encoded by ACSBG2.
- 13,16,19-docosatrienoyl-CoA + AMP + PPi -> 13,16,19-docosatrienoic acid + ATP + CoA in the cytosol. (reversible) (EC 6.2.1.3), encoded by SLC27A2.
- 13,16,19-docosatrienoic acid + ATP + CoA -> 13,16,19-docosatrienoyl-CoA + AMP + PPi in the cytosol. MAR00385_EXP_5 (EC 6.2.1.3), encoded by SLC27A2.
- 13,16,19-docosatrienoyl-CoA + AMP + PPi -> 13,16,19-docosatrienoic acid + ATP + CoA in the cytosol. (reversible) (EC 6.2.1.3), encoded by ACSL1.
- 13,16,19-docosatrienoic acid + ATP + CoA -> 13,16,19-docosatrienoyl-CoA + AMP + PPi in the cytosol. MAR00385_EXP_6 (EC 6.2.1.3), encoded by ACSL1.
- 13,16,19-docosatrienoyl-CoA + AMP + PPi -> 13,16,19-docosatrienoic acid + ATP + CoA in the cytosol. (reversible) (EC 6.2.1.3), encoded by ACSL6.
- 13,16,19-docosatrienoic acid + ATP + CoA -> 13,16,19-docosatrienoyl-CoA + AMP + PPi in the cytosol. MAR00385_EXP_7 (EC 6.2.1.3), encoded by ACSL6.
- 13,16,19-docosatrienoyl-CoA + AMP + PPi -> 13,16,19-docosatrienoic acid + ATP + CoA in the cytosol. (reversible) (EC 6.2.1.3), encoded by ACSL5.
- 13,16,19-docosatrienoic acid + ATP + CoA -> 13,16,19-docosatrienoyl-CoA + AMP + PPi in the cytosol. MAR00385_EXP_8 (EC 6.2.1.3), encoded by ACSL5.
- 13,16,19-docosatrienoyl-CoA + H2O -> 13,16,19-docosatrienoic acid + CoA + H+ in the cytosol. MAR00386_EXP_1 (EC 3.1.2.2), encoded by ACOT7.
- 13,16,19-docosatrienoyl-CoA + H2O -> 13,16,19-docosatrienoic acid + CoA + H+ in the cytosol. MAR00386_EXP_2 (EC 3.1.2.2), encoded by ACOT2.
- 13,16,19-docosatrienoyl-CoA + H2O -> 13,16,19-docosatrienoic acid + CoA + H+ in the cytosol. MAR00386_EXP_3 (EC 3.1.2.2), encoded by BAAT.
- 13,16,19-docosatrienoyl-CoA + H2O -> 13,16,19-docosatrienoic acid + CoA + H+ in the cytosol. MAR00386_EXP_4 (EC 3.1.2.2), encoded by ACOT4.
- 13,16,19-docosatrienoyl-CoA + H2O -> 13,16,19-docosatrienoic acid + CoA + H+ in the cytosol. MAR00386_EXP_5 (EC 3.1.2.2), encoded by ACOT1.
- 13,16,19-docosatrienoyl-CoA + H2O -> 13,16,19-docosatrienoic acid + CoA + H+ in the cytosol. MAR00386_EXP_6 (EC 3.1.2.2), encoded by ACOT6.
- 13,16,19-docosatrienoyl-CoA + L-carnitine -> 13,16,19-docosatrienoylcarnitine + CoA in the cytosol. MAR02736_EXP_1 (EC 2.3.1.21), encoded by CPT1A.
- 13,16,19-docosatrienoylcarnitine + CoA -> 13,16,19-docosatrienoyl-CoA + L-carnitine in the cytosol. (reversible) (EC 2.3.1.21), encoded by CPT1A.
- 13,16,19-docosatrienoyl-CoA + L-carnitine -> 13,16,19-docosatrienoylcarnitine + CoA in the cytosol. MAR02736_EXP_2 (EC 2.3.1.21), encoded by CPT1C.
- 13,16,19-docosatrienoylcarnitine + CoA -> 13,16,19-docosatrienoyl-CoA + L-carnitine in the cytosol. (reversible) (EC 2.3.1.21), encoded by CPT1C.
- 13,16,19-docosatrienoyl-CoA + L-carnitine -> 13,16,19-docosatrienoylcarnitine + CoA in the cytosol. MAR02736_EXP_3 (EC 2.3.1.21), encoded by CPT1B.
- 13,16,19-docosatrienoylcarnitine + CoA -> 13,16,19-docosatrienoyl-CoA + L-carnitine in the cytosol. (reversible) (EC 2.3.1.21), encoded by CPT1B.
- (11Z,14Z,17Z)-eicosatrienoyl-CoA + L-carnitine -> (11Z,14Z,17Z)-eicosatrienoylcarnitine + CoA in the cytosol. MAR02733_EXP_2 (EC 2.3.1.21), encoded by CPT1C.
- (11Z,14Z,17Z)-eicosatrienoylcarnitine + CoA -> (11Z,14Z,17Z)-eicosatrienoyl-CoA + L-carnitine in the cytosol. (reversible) (EC 2.3.1.21), encoded by CPT1C.
- (11Z,14Z,17Z)-eicosatrienoyl-CoA + H+ + malonyl-CoA -> 3-oxo-docosa-13,16,19-all-cis-trienoyl-CoA + CO2 + CoA in the cytosol. MAR02540_EXP_2 (EC 2.3.1.199), encoded by ELOVL1.
- (11Z,14Z,17Z)-eicosatrienoyl-CoA + H+ + malonyl-CoA -> 3-oxo-docosa-13,16,19-all-cis-trienoyl-CoA + CO2 + CoA in the cytosol. MAR02540_EXP_3 (EC 2.3.1.199), encoded by ELOVL4.
- (11Z,14Z,17Z)-eicosatrienoyl-CoA + H+ + malonyl-CoA -> 3-oxo-docosa-13,16,19-all-cis-trienoyl-CoA + CO2 + CoA in the cytosol. MAR02540_EXP_4 (EC 2.3.1.199), encoded by ELOVL3.
- (11Z,14Z,17Z)-eicosatrienoyl-CoA + H+ + malonyl-CoA -> 3-oxo-docosa-13,16,19-all-cis-trienoyl-CoA + CO2 + CoA in the cytosol. MAR02540_EXP_5 (EC 2.3.1.199), encoded by ELOVL7.
- (11Z,14Z,17Z)-eicosatrienoyl-CoA + H+ + malonyl-CoA -> 3-oxo-docosa-13,16,19-all-cis-trienoyl-CoA + CO2 + CoA in the cytosol. MAR02540_EXP_6 (EC 2.3.1.199), encoded by ELOVL6.
- (11Z,14Z,17Z)-eicosatrienoyl-CoA + H+ + malonyl-CoA -> 3-oxo-docosa-13,16,19-all-cis-trienoyl-CoA + CO2 + CoA in the cytosol. MAR02540_EXP_7 (EC 2.3.1.199), encoded by ELOVL2.
- (11Z,14Z,17Z)-eicosatrienoyl-CoA + L-carnitine -> (11Z,14Z,17Z)-eicosatrienoylcarnitine + CoA in the cytosol. MAR02733_EXP_3 (EC 2.3.1.21), encoded by CPT1B.
- (11Z,14Z,17Z)-eicosatrienoylcarnitine + CoA -> (11Z,14Z,17Z)-eicosatrienoyl-CoA + L-carnitine in the cytosol. (reversible) (EC 2.3.1.21), encoded by CPT1B.
- 10,13,16,19-docosatetraenoyl-CoA + L-carnitine -> 10,13,16,19-docosatetraenoylcarnitine + CoA in the cytosol. MAR02739_EXP_1 (EC 2.3.1.21), encoded by CPT1A.
- 10,13,16,19-docosatetraenoylcarnitine + CoA -> 10,13,16,19-docosatetraenoyl-CoA + L-carnitine in the cytosol. (reversible) (EC 2.3.1.21), encoded by CPT1A.
- 10,13,16,19-docosatetraenoyl-CoA + H+ + malonyl-CoA -> 3-oxo-tetracosa-12,15,18,21-all-cis-tetraenoyl-CoA + CO2 + CoA in the cytosol. MAR02522_EXP_2 (EC 2.3.1.199), encoded by ELOVL1.
- 10,13,16,19-docosatetraenoyl-CoA + H+ + malonyl-CoA -> 3-oxo-tetracosa-12,15,18,21-all-cis-tetraenoyl-CoA + CO2 + CoA in the cytosol. MAR02522_EXP_3 (EC 2.3.1.199), encoded by ELOVL4.
- 10,13,16,19-docosatetraenoyl-CoA + H+ + malonyl-CoA -> 3-oxo-tetracosa-12,15,18,21-all-cis-tetraenoyl-CoA + CO2 + CoA in the cytosol. MAR02522_EXP_4 (EC 2.3.1.199), encoded by ELOVL3.
- 10,13,16,19-docosatetraenoyl-CoA + H+ + malonyl-CoA -> 3-oxo-tetracosa-12,15,18,21-all-cis-tetraenoyl-CoA + CO2 + CoA in the cytosol. MAR02522_EXP_5 (EC 2.3.1.199), encoded by ELOVL7.
- 10,13,16,19-docosatetraenoyl-CoA + H+ + malonyl-CoA -> 3-oxo-tetracosa-12,15,18,21-all-cis-tetraenoyl-CoA + CO2 + CoA in the cytosol. MAR02522_EXP_6 (EC 2.3.1.199), encoded by ELOVL6.
- 10,13,16,19-docosatetraenoyl-CoA + H+ + malonyl-CoA -> 3-oxo-tetracosa-12,15,18,21-all-cis-tetraenoyl-CoA + CO2 + CoA in the cytosol. MAR02522_EXP_7 (EC 2.3.1.199), encoded by ELOVL2.
- 10,13,16,19-docosatetraenoyl-CoA + L-carnitine -> 10,13,16,19-docosatetraenoylcarnitine + CoA in the cytosol. MAR02739_EXP_2 (EC 2.3.1.21), encoded by CPT1C.
- 10,13,16,19-docosatetraenoylcarnitine + CoA -> 10,13,16,19-docosatetraenoyl-CoA + L-carnitine in the cytosol. (reversible) (EC 2.3.1.21), encoded by CPT1C.
- 10,13,16,19-docosatetraenoyl-CoA + L-carnitine -> 10,13,16,19-docosatetraenoylcarnitine + CoA in the cytosol. MAR02739_EXP_3 (EC 2.3.1.21), encoded by CPT1B.
- 10,13,16,19-docosatetraenoylcarnitine + CoA -> 10,13,16,19-docosatetraenoyl-CoA + L-carnitine in the cytosol. (reversible) (EC 2.3.1.21), encoded by CPT1B.
- L-carnitine + linoleoyl-CoA -> CoA + linoleic-carnitine in the cytosol. palmitoyl-CoA:L-carnitine O-palmitoyltransferase (reversible) (EC 2.3.1.21), encoded by CPT1A.
- CoA + linoleic-carnitine -> L-carnitine + linoleoyl-CoA in the cytosol. palmitoyl-CoA:L-carnitine O-palmitoyltransferase (EC 2.3.1.21), encoded by CPT1A.
- L-carnitine + linoleoyl-CoA -> CoA + linoleic-carnitine in the cytosol. palmitoyl-CoA:L-carnitine O-palmitoyltransferase (reversible) (EC 2.3.1.21), encoded by CPT1C.
- CoA + linoleic-carnitine -> L-carnitine + linoleoyl-CoA in the cytosol. palmitoyl-CoA:L-carnitine O-palmitoyltransferase (EC 2.3.1.21), encoded by CPT1C.
- L-carnitine + linoleoyl-CoA -> CoA + linoleic-carnitine in the cytosol. palmitoyl-CoA:L-carnitine O-palmitoyltransferase (reversible) (EC 2.3.1.21), encoded by CPT1B.
- CoA + linoleic-carnitine -> L-carnitine + linoleoyl-CoA in the cytosol. palmitoyl-CoA:L-carnitine O-palmitoyltransferase (EC 2.3.1.21), encoded by CPT1B.
- gamma-linolenoyl-CoA + L-carnitine -> CoA + gamma-linolenoylcarnitine in the cytosol. (reversible) (EC 2.3.1.21), encoded by CPT1A.
- CoA + gamma-linolenoylcarnitine -> gamma-linolenoyl-CoA + L-carnitine in the cytosol. MAR02746_EXP_1 (EC 2.3.1.21), encoded by CPT1A.
- AMP + gamma-linolenoyl-CoA + PPi -> ATP + CoA + gamma-linolenate in the cytosol. MAR00401_EXP_1 (EC 6.2.1.3), encoded by ACSL4.
- ATP + CoA + gamma-linolenate -> AMP + gamma-linolenoyl-CoA + PPi in the cytosol. (reversible) (EC 6.2.1.3), encoded by ACSL4.
- AMP + gamma-linolenoyl-CoA + PPi -> ATP + CoA + gamma-linolenate in the cytosol. MAR00401_EXP_2 (EC 6.2.1.3), encoded by ACSBG1.
- ATP + CoA + gamma-linolenate -> AMP + gamma-linolenoyl-CoA + PPi in the cytosol. (reversible) (EC 6.2.1.3), encoded by ACSBG1.
- AMP + gamma-linolenoyl-CoA + PPi -> ATP + CoA + gamma-linolenate in the cytosol. MAR00401_EXP_3 (EC 6.2.1.3), encoded by ACSL3.
- ATP + CoA + gamma-linolenate -> AMP + gamma-linolenoyl-CoA + PPi in the cytosol. (reversible) (EC 6.2.1.3), encoded by ACSL3.
- AMP + gamma-linolenoyl-CoA + PPi -> ATP + CoA + gamma-linolenate in the cytosol. MAR00401_EXP_4 (EC 6.2.1.3), encoded by ACSBG2.
- ATP + CoA + gamma-linolenate -> AMP + gamma-linolenoyl-CoA + PPi in the cytosol. (reversible) (EC 6.2.1.3), encoded by ACSBG2.
- AMP + gamma-linolenoyl-CoA + PPi -> ATP + CoA + gamma-linolenate in the cytosol. MAR00401_EXP_5 (EC 6.2.1.3), encoded by SLC27A2.
- ATP + CoA + gamma-linolenate -> AMP + gamma-linolenoyl-CoA + PPi in the cytosol. (reversible) (EC 6.2.1.3), encoded by SLC27A2.
- AMP + gamma-linolenoyl-CoA + PPi -> ATP + CoA + gamma-linolenate in the cytosol. MAR00401_EXP_6 (EC 6.2.1.3), encoded by ACSL1.
- ATP + CoA + gamma-linolenate -> AMP + gamma-linolenoyl-CoA + PPi in the cytosol. (reversible) (EC 6.2.1.3), encoded by ACSL1.
- AMP + gamma-linolenoyl-CoA + PPi -> ATP + CoA + gamma-linolenate in the cytosol. MAR00401_EXP_7 (EC 6.2.1.3), encoded by ACSL6.
- ATP + CoA + gamma-linolenate -> AMP + gamma-linolenoyl-CoA + PPi in the cytosol. (reversible) (EC 6.2.1.3), encoded by ACSL6.
- AMP + gamma-linolenoyl-CoA + PPi -> ATP + CoA + gamma-linolenate in the cytosol. MAR00401_EXP_8 (EC 6.2.1.3), encoded by ACSL5.
- ATP + CoA + gamma-linolenate -> AMP + gamma-linolenoyl-CoA + PPi in the cytosol. (reversible) (EC 6.2.1.3), encoded by ACSL5.
- gamma-linolenoyl-CoA + H2O -> CoA + gamma-linolenate + H+ in the cytosol. MAR00402_EXP_1 (EC 3.1.2.2), encoded by ACOT7.
- gamma-linolenoyl-CoA + H2O -> CoA + gamma-linolenate + H+ in the cytosol. MAR00402_EXP_2 (EC 3.1.2.2), encoded by ACOT2.
- gamma-linolenoyl-CoA + H2O -> CoA + gamma-linolenate + H+ in the cytosol. MAR00402_EXP_3 (EC 3.1.2.2), encoded by BAAT.
- gamma-linolenoyl-CoA + H2O -> CoA + gamma-linolenate + H+ in the cytosol. MAR00402_EXP_4 (EC 3.1.2.2), encoded by ACOT4.
- gamma-linolenoyl-CoA + H2O -> CoA + gamma-linolenate + H+ in the cytosol. MAR00402_EXP_5 (EC 3.1.2.2), encoded by ACOT1.
- gamma-linolenoyl-CoA + H2O -> CoA + gamma-linolenate + H+ in the cytosol. MAR00402_EXP_6 (EC 3.1.2.2), encoded by ACOT6.
- gamma-linolenoyl-CoA + 5 H+ + malonyl-CoA + 4 NADPH + O2 -> CO2 + CoA + dihomo-gamma-linolenoyl-CoA + 3 H2O + 4 NADP+ in the cytosol. Fatty-Acyl Coenzyme A Elongation (N-C18:3CoA) (EC 2.3.1.86), encoded by ELOVL5.
- dihomo-gamma-linolenoyl-CoA + H+ + NADH + O2 -> arachidonyl-CoA + 2 H2O + NAD+ in the cytosol. Fatty Acyl Coenzyme A Desaturase (N-C20:3CoA -> N-C20:4CoA) (EC 1.14.19.1), encoded by FADS1.
- arachidonyl-CoA + 5 H+ + malonyl-CoA + 4 NADPH + O2 -> (7Z,10Z,13Z,16Z)-docosatetraenoyl-CoA + CO2 + CoA + 3 H2O + 4 NADP+ in the cytosol. Fatty-Acyl Coenzyme A Elongation (N-C20:4CoA) (EC 2.3.1.86), encoded by ELOVL4.
- (7Z,10Z,13Z,16Z)-docosatetraenoyl-CoA + H+ + malonyl-CoA -> 3-oxo-tetracosa-9,12,15,18-all-cis-tetraenoyl-CoA + CO2 + CoA in the cytosol. MAR02395_EXP_2 (EC 2.3.1.199), encoded by ELOVL1.
- (7Z,10Z,13Z,16Z)-docosatetraenoyl-CoA + H+ + malonyl-CoA -> 3-oxo-tetracosa-9,12,15,18-all-cis-tetraenoyl-CoA + CO2 + CoA in the cytosol. MAR02395_EXP_3 (EC 2.3.1.199), encoded by ELOVL4.
- (7Z,10Z,13Z,16Z)-docosatetraenoyl-CoA + H+ + malonyl-CoA -> 3-oxo-tetracosa-9,12,15,18-all-cis-tetraenoyl-CoA + CO2 + CoA in the cytosol. MAR02395_EXP_4 (EC 2.3.1.199), encoded by ELOVL3.
- (7Z,10Z,13Z,16Z)-docosatetraenoyl-CoA + H+ + malonyl-CoA -> 3-oxo-tetracosa-9,12,15,18-all-cis-tetraenoyl-CoA + CO2 + CoA in the cytosol. MAR02395_EXP_5 (EC 2.3.1.199), encoded by ELOVL7.
- (7Z,10Z,13Z,16Z)-docosatetraenoyl-CoA + H+ + malonyl-CoA -> 3-oxo-tetracosa-9,12,15,18-all-cis-tetraenoyl-CoA + CO2 + CoA in the cytosol. MAR02395_EXP_6 (EC 2.3.1.199), encoded by ELOVL6.
- (7Z,10Z,13Z,16Z)-docosatetraenoyl-CoA + H+ + malonyl-CoA -> 3-oxo-tetracosa-9,12,15,18-all-cis-tetraenoyl-CoA + CO2 + CoA in the cytosol. MAR02395_EXP_7 (EC 2.3.1.199), encoded by ELOVL2.
- (7Z,10Z,13Z,16Z)-docosatetraenoyl-CoA + L-carnitine -> CoA + ocosatetraenoylcarnitine in the cytosol. MAR02759_EXP_1 (EC 2.3.1.21), encoded by CPT1A.
- CoA + ocosatetraenoylcarnitine -> (7Z,10Z,13Z,16Z)-docosatetraenoyl-CoA + L-carnitine in the cytosol. (reversible) (EC 2.3.1.21), encoded by CPT1A.
- (7Z,10Z,13Z,16Z)-docosatetraenoyl-CoA + L-carnitine -> CoA + ocosatetraenoylcarnitine in the cytosol. MAR02759_EXP_2 (EC 2.3.1.21), encoded by CPT1C.
- CoA + ocosatetraenoylcarnitine -> (7Z,10Z,13Z,16Z)-docosatetraenoyl-CoA + L-carnitine in the cytosol. (reversible) (EC 2.3.1.21), encoded by CPT1C.
- (7Z,10Z,13Z,16Z)-docosatetraenoyl-CoA + L-carnitine -> CoA + ocosatetraenoylcarnitine in the cytosol. MAR02759_EXP_3 (EC 2.3.1.21), encoded by CPT1B.
- CoA + ocosatetraenoylcarnitine -> (7Z,10Z,13Z,16Z)-docosatetraenoyl-CoA + L-carnitine in the cytosol. (reversible) (EC 2.3.1.21), encoded by CPT1B.
- (7Z,10Z,13Z,16Z)-docosatetraenoyl-CoA + NADP+ -> (4Z,7Z,10Z,13Z,16Z,19Z)-docosahexaenoyl-CoA + 3 H+ + NADPH in the cytosol. (reversible), no gene assigned.
- (7Z,10Z,13Z,16Z)-docosatetraenoyl-CoA + malonyl-CoA -> 3-oxo-tetracosa-9,12,15,18,21-all-cis-pentaenoyl-CoA + CO2 + CoA + H+ in the cytosol. MAR03439_EXP_1, encoded by ELOVL5.
- (7Z,10Z,13Z,16Z)-docosatetraenoyl-CoA + malonyl-CoA -> 3-oxo-tetracosa-9,12,15,18,21-all-cis-pentaenoyl-CoA + CO2 + CoA + H+ in the cytosol. MAR03439_EXP_2, encoded by ELOVL4.
- (7Z,10Z,13Z,16Z)-docosatetraenoyl-CoA + malonyl-CoA -> 3-oxo-tetracosa-9,12,15,18,21-all-cis-pentaenoyl-CoA + CO2 + CoA + H+ in the cytosol. MAR03439_EXP_3, encoded by ELOVL6.
- (7Z,10Z,13Z,16Z)-docosatetraenoyl-CoA + malonyl-CoA -> 3-oxo-tetracosa-9,12,15,18,21-all-cis-pentaenoyl-CoA + CO2 + CoA + H+ in the cytosol. MAR03439_EXP_4, encoded by ELOVL2.
- gamma-linolenoyl-CoA + L-carnitine -> CoA + gamma-linolenoylcarnitine in the cytosol. (reversible) (EC 2.3.1.21), encoded by CPT1C.
- CoA + gamma-linolenoylcarnitine -> gamma-linolenoyl-CoA + L-carnitine in the cytosol. MAR02746_EXP_2 (EC 2.3.1.21), encoded by CPT1C.
- gamma-linolenoyl-CoA + 5 H+ + malonyl-CoA + 4 NADPH + O2 -> CO2 + CoA + dihomo-gamma-linolenoyl-CoA + 3 H2O + 4 NADP+ in the cytosol. Fatty-Acyl Coenzyme A Elongation (N-C18:3CoA) (EC 2.3.1.86), encoded by ELOVL4.
- AMP + dihomo-gamma-linolenoyl-CoA + PPi -> ATP + CoA + dihomo-gamma-linolenate in the cytosol. MAR00405_EXP_1 (EC 6.2.1.3), encoded by ACSL4.
- ATP + CoA + dihomo-gamma-linolenate -> AMP + dihomo-gamma-linolenoyl-CoA + PPi in the cytosol. (reversible) (EC 6.2.1.3), encoded by ACSL4.
- AMP + dihomo-gamma-linolenoyl-CoA + PPi -> ATP + CoA + dihomo-gamma-linolenate in the cytosol. MAR00405_EXP_2 (EC 6.2.1.3), encoded by ACSBG1.
- ATP + CoA + dihomo-gamma-linolenate -> AMP + dihomo-gamma-linolenoyl-CoA + PPi in the cytosol. (reversible) (EC 6.2.1.3), encoded by ACSBG1.
- AMP + dihomo-gamma-linolenoyl-CoA + PPi -> ATP + CoA + dihomo-gamma-linolenate in the cytosol. MAR00405_EXP_3 (EC 6.2.1.3), encoded by ACSL3.
- ATP + CoA + dihomo-gamma-linolenate -> AMP + dihomo-gamma-linolenoyl-CoA + PPi in the cytosol. (reversible) (EC 6.2.1.3), encoded by ACSL3.
- AMP + dihomo-gamma-linolenoyl-CoA + PPi -> ATP + CoA + dihomo-gamma-linolenate in the cytosol. MAR00405_EXP_4 (EC 6.2.1.3), encoded by ACSBG2.
- ATP + CoA + dihomo-gamma-linolenate -> AMP + dihomo-gamma-linolenoyl-CoA + PPi in the cytosol. (reversible) (EC 6.2.1.3), encoded by ACSBG2.
- AMP + dihomo-gamma-linolenoyl-CoA + PPi -> ATP + CoA + dihomo-gamma-linolenate in the cytosol. MAR00405_EXP_5 (EC 6.2.1.3), encoded by SLC27A2.
- ATP + CoA + dihomo-gamma-linolenate -> AMP + dihomo-gamma-linolenoyl-CoA + PPi in the cytosol. (reversible) (EC 6.2.1.3), encoded by SLC27A2.
- AMP + dihomo-gamma-linolenoyl-CoA + PPi -> ATP + CoA + dihomo-gamma-linolenate in the cytosol. MAR00405_EXP_6 (EC 6.2.1.3), encoded by ACSL1.
- ATP + CoA + dihomo-gamma-linolenate -> AMP + dihomo-gamma-linolenoyl-CoA + PPi in the cytosol. (reversible) (EC 6.2.1.3), encoded by ACSL1.
- AMP + dihomo-gamma-linolenoyl-CoA + PPi -> ATP + CoA + dihomo-gamma-linolenate in the cytosol. MAR00405_EXP_7 (EC 6.2.1.3), encoded by ACSL6.
- ATP + CoA + dihomo-gamma-linolenate -> AMP + dihomo-gamma-linolenoyl-CoA + PPi in the cytosol. (reversible) (EC 6.2.1.3), encoded by ACSL6.
- AMP + dihomo-gamma-linolenoyl-CoA + PPi -> ATP + CoA + dihomo-gamma-linolenate in the cytosol. MAR00405_EXP_8 (EC 6.2.1.3), encoded by ACSL5.
- ATP + CoA + dihomo-gamma-linolenate -> AMP + dihomo-gamma-linolenoyl-CoA + PPi in the cytosol. (reversible) (EC 6.2.1.3), encoded by ACSL5.
- dihomo-gamma-linolenoyl-CoA + H2O -> CoA + dihomo-gamma-linolenate + H+ in the cytosol. MAR00406_EXP_1 (EC 3.1.2.2), encoded by ACOT7.
- dihomo-gamma-linolenate + O2 -> 15-HpETrE in the cytosol. MAR01388_EXP_1 (EC 1.13.11.33), encoded by ALOX15.
- 15-HpETrE + 2 H+ -> 15(S)-HETrE + H2O in the cytosol. (reversible), no gene assigned.
- 15(S)-HETrE + H2O -> 15-HpETrE + 2 H+ in the cytosol. MAR01389, no gene assigned.
- dihomo-gamma-linolenate + O2 -> 15-HpETrE in the cytosol. MAR01388_EXP_2 (EC 1.13.11.33), encoded by ALOX15B.
- dihomo-gamma-linolenate + 2 O2 -> prostaglandin G1 in the cytosol. MAR01390_EXP_1 (EC 1.14.99.1), encoded by PTGS2.
- dihomo-gamma-linolenate + 2 O2 -> prostaglandin G1 in the cytosol. MAR01390_EXP_2 (EC 1.14.99.1), encoded by PTGS1.
- dihomo-gamma-linolenoyl-CoA + H2O -> CoA + dihomo-gamma-linolenate + H+ in the cytosol. MAR00406_EXP_2 (EC 3.1.2.2), encoded by ACOT2.
- dihomo-gamma-linolenoyl-CoA + H2O -> CoA + dihomo-gamma-linolenate + H+ in the cytosol. MAR00406_EXP_3 (EC 3.1.2.2), encoded by BAAT.
- dihomo-gamma-linolenoyl-CoA + H2O -> CoA + dihomo-gamma-linolenate + H+ in the cytosol. MAR00406_EXP_4 (EC 3.1.2.2), encoded by ACOT4.
- dihomo-gamma-linolenoyl-CoA + H2O -> CoA + dihomo-gamma-linolenate + H+ in the cytosol. MAR00406_EXP_5 (EC 3.1.2.2), encoded by ACOT1.
- dihomo-gamma-linolenoyl-CoA + H2O -> CoA + dihomo-gamma-linolenate + H+ in the cytosol. MAR00406_EXP_6 (EC 3.1.2.2), encoded by ACOT6.
- dihomo-gamma-linolenoyl-CoA + H+ + NADPH + O2 -> arachidonyl-CoA + 2 H2O + NADP+ in the cytosol. MAR02380_EXP_1 (EC 1.14.19.-), encoded by FADS2.
- arachidonyl-CoA + 5 H+ + malonyl-CoA + 4 NADPH + O2 -> (7Z,10Z,13Z,16Z)-docosatetraenoyl-CoA + CO2 + CoA + 3 H2O + 4 NADP+ in the cytosol. Fatty-Acyl Coenzyme A Elongation (N-C20:4CoA) (EC 2.3.1.86), encoded by ELOVL6.
- arachidonyl-CoA + 5 H+ + malonyl-CoA + 4 NADPH + O2 -> (7Z,10Z,13Z,16Z)-docosatetraenoyl-CoA + CO2 + CoA + 3 H2O + 4 NADP+ in the cytosol. Fatty-Acyl Coenzyme A Elongation (N-C20:4CoA) (EC 2.3.1.86), encoded by ELOVL2.
- arachidonyl-CoA + H+ + malonyl-CoA -> 3-oxo-docosa-7,10,13,16-all-cis-tetraenoyl-CoA + CO2 + CoA in the cytosol. MAR02383_EXP_1 (EC 2.3.1.199), encoded by ELOVL5.
- 3-oxo-docosa-7,10,13,16-all-cis-tetraenoyl-CoA + H+ + NADPH -> 3(S)-hydroxy-docosa-7,10,13,16-all-cis-tetraenoyl-CoA + NADP+ in the cytosol. MAR02387 (EC 1.1.1.330), encoded by HSD17B12.
- 3(S)-hydroxy-docosa-7,10,13,16-all-cis-tetraenoyl-CoA -> (2E,7Z,10Z,13Z,16Z)-docosapentaenoyl-CoA + H2O in the cytosol. MAR02389_EXP_1 (EC 4.2.1.134), encoded by HACD3.
- (2E,7Z,10Z,13Z,16Z)-docosapentaenoyl-CoA + H+ + NADPH -> (7Z,10Z,13Z,16Z)-docosatetraenoyl-CoA + NADP+ in the cytosol. MAR02391, no gene assigned.
- 3(S)-hydroxy-docosa-7,10,13,16-all-cis-tetraenoyl-CoA -> (2E,7Z,10Z,13Z,16Z)-docosapentaenoyl-CoA + H2O in the cytosol. MAR02389_EXP_2 (EC 4.2.1.134), encoded by HIGD2A.
- 3(S)-hydroxy-docosa-7,10,13,16-all-cis-tetraenoyl-CoA -> (2E,7Z,10Z,13Z,16Z)-docosapentaenoyl-CoA + H2O in the cytosol. MAR02389_EXP_3 (EC 4.2.1.134), encoded by HACD1.
- 3(S)-hydroxy-docosa-7,10,13,16-all-cis-tetraenoyl-CoA -> (2E,7Z,10Z,13Z,16Z)-docosapentaenoyl-CoA + H2O in the cytosol. MAR02389_EXP_4 (EC 4.2.1.134), encoded by HACD4.
- 3(S)-hydroxy-docosa-7,10,13,16-all-cis-tetraenoyl-CoA -> (2E,7Z,10Z,13Z,16Z)-docosapentaenoyl-CoA + H2O in the cytosol. MAR02389_EXP_5 (EC 4.2.1.134), encoded by HACD2.
- arachidonyl-CoA + H+ + malonyl-CoA -> 3-oxo-docosa-7,10,13,16-all-cis-tetraenoyl-CoA + CO2 + CoA in the cytosol. MAR02383_EXP_2 (EC 2.3.1.199), encoded by ELOVL1.
- arachidonyl-CoA + H+ + malonyl-CoA -> 3-oxo-docosa-7,10,13,16-all-cis-tetraenoyl-CoA + CO2 + CoA in the cytosol. MAR02383_EXP_3 (EC 2.3.1.199), encoded by ELOVL4.
- arachidonyl-CoA + H+ + malonyl-CoA -> 3-oxo-docosa-7,10,13,16-all-cis-tetraenoyl-CoA + CO2 + CoA in the cytosol. MAR02383_EXP_4 (EC 2.3.1.199), encoded by ELOVL3.
- arachidonyl-CoA + H+ + malonyl-CoA -> 3-oxo-docosa-7,10,13,16-all-cis-tetraenoyl-CoA + CO2 + CoA in the cytosol. MAR02383_EXP_5 (EC 2.3.1.199), encoded by ELOVL7.
- arachidonyl-CoA + H+ + malonyl-CoA -> 3-oxo-docosa-7,10,13,16-all-cis-tetraenoyl-CoA + CO2 + CoA in the cytosol. MAR02383_EXP_6 (EC 2.3.1.199), encoded by ELOVL6.
- arachidonyl-CoA + H+ + malonyl-CoA -> 3-oxo-docosa-7,10,13,16-all-cis-tetraenoyl-CoA + CO2 + CoA in the cytosol. MAR02383_EXP_7 (EC 2.3.1.199), encoded by ELOVL2.
- arachidonyl-CoA + L-carnitine -> arachidonyl-carnitine + CoA in the cytosol. palmitoyl-CoA:L-carnitine O-palmitoyltransferase (reversible) (EC 2.3.1.21), encoded by CPT1A.
- arachidonyl-carnitine + CoA -> arachidonyl-CoA + L-carnitine in the cytosol. palmitoyl-CoA:L-carnitine O-palmitoyltransferase (EC 2.3.1.21), encoded by CPT1A.
- arachidonyl-CoA + L-carnitine -> arachidonyl-carnitine + CoA in the cytosol. palmitoyl-CoA:L-carnitine O-palmitoyltransferase (reversible) (EC 2.3.1.21), encoded by CPT1C.
- arachidonyl-carnitine + CoA -> arachidonyl-CoA + L-carnitine in the cytosol. palmitoyl-CoA:L-carnitine O-palmitoyltransferase (EC 2.3.1.21), encoded by CPT1C.
- arachidonyl-CoA + L-carnitine -> arachidonyl-carnitine + CoA in the cytosol. palmitoyl-CoA:L-carnitine O-palmitoyltransferase (reversible) (EC 2.3.1.21), encoded by CPT1B.
- arachidonyl-carnitine + CoA -> arachidonyl-CoA + L-carnitine in the cytosol. palmitoyl-CoA:L-carnitine O-palmitoyltransferase (EC 2.3.1.21), encoded by CPT1B.
- gamma-linolenoyl-CoA + L-carnitine -> CoA + gamma-linolenoylcarnitine in the cytosol. (reversible) (EC 2.3.1.21), encoded by CPT1B.
- CoA + gamma-linolenoylcarnitine -> gamma-linolenoyl-CoA + L-carnitine in the cytosol. MAR02746_EXP_3 (EC 2.3.1.21), encoded by CPT1B.
- gamma-linolenoyl-CoA + 5 H+ + malonyl-CoA + 4 NADPH + O2 -> CO2 + CoA + dihomo-gamma-linolenoyl-CoA + 3 H2O + 4 NADP+ in the cytosol. Fatty-Acyl Coenzyme A Elongation (N-C18:3CoA) (EC 2.3.1.86), encoded by ELOVL6.